Pantothenate and CoA biosynthesis in Clostridioides difficile 630
Subsystem of Clostridium difficile 630 (csbl/Jenior_CdifficileGENRE_2021), a genome-scale metabolic model of Clostridioides difficile 630. It holds 6 reactions and 5 genes.
The model file names no subsystems; reactions are grouped by the subsystem or pathway that their identifiers have in BiGG, VMH, KEGG or MetaCyc, so a group may be only a fragment of its pathway.

reaction | equation | compartment | EC | gene rule | PMID
ATP:pantothenate 4-phosphotransferase | H2O [cytosol] + ATP [cytosol] + PAN [extracellular] → ADP [cytosol] + Phosphate [cytosol] + H+ [cytosol] + PAN [cytosol] | several | - | 272563.8.peg.164 | -
ATP:pantothenate 4'-phosphotransferase | ATP + PAN → ADP + H+ + 4-phosphopantothenate | cytosol | 2.7.1.33 | 272563.8.peg.3725 | -
(R)-4'-Phosphopantothenate:L-cysteine ligase | ATP + L-Cysteine + 4-phosphopantothenate → PPi + AMP + 2 H+ + (R)-4'-Phosphopantothenoyl-L-cysteine | cytosol | 6.3.2.5, 6.3.2.51 | 272563.8.peg.2711 | -
N-[(R)-4'-Phosphopantothenoyl]-L-cysteine carboxy-lyase | H+ + (R)-4'-Phosphopantothenoyl-L-cysteine → CO2 + Phosphopantetheine | cytosol | 4.1.1.36 | 272563.8.peg.2711 and 272563.8.peg.2711 | -
ATP:pantetheine-4'-phosphate adenylyltransferase | ATP + Phosphopantetheine → PPi + Dephospho-CoA | cytosol | 2.7.7.3 | 272563.8.peg.2680 | -
ATP:dephospho-CoA 3'-phosphotransferase | ATP + Dephospho-CoA → ADP + CoA + H+ | cytosol | 2.7.1.24 | 272563.8.peg.1186 | -

Genes: 272563.8.peg.2711, 272563.8.peg.1186, 272563.8.peg.2680, 272563.8.peg.3725, 272563.8.peg.164